Pentose phosphate pathway in Sutterella wadsworthensis 2 1 59BFAA
Subsystem of EMBL GEMs Sutterella wadsworthensis 2 1 59BFAA, a genome-scale metabolic model of Sutterella wadsworthensis 2 1 59BFAA. It holds 7 reactions and 5 genes.
The model file names no subsystems; reactions are grouped by the subsystem or pathway that their identifiers have in BiGG, VMH, KEGG or MetaCyc, so a group may be only a fragment of its pathway.

reaction | equation | compartment | EC | gene rule | PMID
G6PI: Glucose 6 phosphate isomerase | D-Glucose 6-phosphate <-> Beta D glucose 6 phosphate | cytosol | 5.3.1.9 | WP_005433854.1 | -
RPI: Ribose-5-phosphate isomerase | Alpha-D-Ribose 5-phosphate <-> D-Ribulose 5-phosphate | cytosol | 5.3.1.6 | WP_005436244.1 | -
RPE: Ribulose 5-phosphate 3-epimerase | D-Ribulose 5-phosphate <-> D-Xylulose 5-phosphate | cytosol | 5.1.3.1 | WP_005434365.1 | -
TKT1: Transketolase | Alpha-D-Ribose 5-phosphate + D-Xylulose 5-phosphate <-> Glyceraldehyde 3-phosphate + Sedoheptulose 7-phosphate | cytosol | 2.2.1.1 | WP_038007431.1 | -
TKT2: Transketolase | D-Erythrose 4-phosphate + D-Xylulose 5-phosphate <-> D-Fructose 6-phosphate + Glyceraldehyde 3-phosphate | cytosol | 2.2.1.1 | WP_038007431.1 | -
PFK_3: Phosphofructokinase (s7p) | ATP + Sedoheptulose 7-phosphate -> ADP + H+ + Sedoheptulose 1,7-bisphosphate | cytosol | 2.7.1.11 | - | -
FBA3: Sedoheptulose 1,7-bisphosphate D-glyceraldehyde-3-phosphate-lyase | Sedoheptulose 1,7-bisphosphate <-> Dihydroxyacetone phosphate + D-Erythrose 4-phosphate | cytosol | 4.1.2.13 | WP_005437271.1 | -